One subsystem of PJ (cumbof/muODE), a genome-scale metabolic model of an organism or community that the file does not name: 75 reactions and 9 genes.

- H+ + NADH + (2E)-Dodecenoyl-[acp] => NAD + Dodecanoyl-ACP in the cytosol. Dodecanoyl-[acyl-carrier protein]:malonyl-CoA C-acyltransferase(decarboxylating, oxoacyl- and enoyl-reducing) (EC 2.3.1.85, 2.3.1.86), encoded by CP102285_1_1356 or CP102285_1_3381 or CP102285_1_3419 or CP102285_1_863.
- H+ + Dodecanoyl-ACP + Malonyl-acyl-carrierprotein- => CO2 + 3-oxotetradecanoyl-acp + ACP in the cytosol. dodecanoyl-[acyl-carrier-protein]:malonyl-[acyl-carrier-protein] C-acyltransferase (decarboxylating) (EC 2.3.1.85, 2.3.1.86), encoded by CP102285_1_1356 or CP102285_1_2526 or CP102285_1_2679 or CP102285_1_3289 or CP102285_1_3381 or CP102285_1_3419.
- NADP + HMA <=> H+ + NADPH + 3-oxotetradecanoyl-acp in the cytosol. (3R)-3-Hydroxytetradecanoyl-[acyl-carrier-protein]:NADP+ oxidoreductase (EC 2.3.1.85, 2.3.1.86), encoded by CP102285_1_1356 or CP102285_1_1955 or CP102285_1_3381 or CP102285_1_3419.
- (R)-3-Hydroxybutanoyl-[acyl-carrier protein] => H2O + But-2-enoyl-[acyl-carrier protein] in the cytosol. (3R)-3-Hydroxybutanoyl-[acyl-carrier-protein] hydro-lyase (EC 4.2.1.59), encoded by CP102285_1_353.
- H+ + NADH + But-2-enoyl-[acyl-carrier protein] => NAD + Butyryl-ACP in the cytosol. Butyryl-[acyl-carrier protein]:malonyl-CoA C-acyltransferase(decarboxylating, oxoacyl- and enoyl-reducing) (EC 2.3.1.85, 2.3.1.86), encoded by CP102285_1_1356 or CP102285_1_3381 or CP102285_1_3419 or CP102285_1_863.
- H+ + Butyryl-ACP + Malonyl-acyl-carrierprotein- => CO2 + 3-Oxohexanoyl-[acp] + ACP in the cytosol. butyryl-[acyl-carrier protein]:malonyl-[acyl-carrier-protein] C-acyltransferase (decarboxylating) (EC 2.3.1.85, 2.3.1.86), encoded by CP102285_1_1356 or CP102285_1_2526 or CP102285_1_2679 or CP102285_1_3289 or CP102285_1_3381 or CP102285_1_3419.
- NADP + D-3-Hydroxyhexanoyl-[acp] <=> H+ + NADPH + 3-Oxohexanoyl-[acp] in the cytosol. (3R)-3-Hydroxyhexanoyl-[acyl-carrier-protein]:NADP+ oxidoreductase (EC 2.3.1.85, 2.3.1.86), encoded by CP102285_1_1356 or CP102285_1_1955 or CP102285_1_3381 or CP102285_1_3419.
- (R)-3-Hydroxyacyl-[acyl-carrier protein] <=> H2O + But-2-enoyl-[acyl-carrier protein] in the cytosol. 3-hydroxyacyl-[acyl-carrier-protein] dehydratase (n-C4:0) (EC 4.2.1.59), encoded by CP102285_1_353.
- D-3-Hydroxyhexanoyl-[acp] <=> H2O + (2E)-Hexenoyl-[acp] in the cytosol. (3R)-3-Hydroxybutanoyl-[acyl-carrier-protein] hydro-lyase (EC 2.3.1.85, 2.3.1.86), encoded by CP102285_1_1356 or CP102285_1_3381 or CP102285_1_3419 or CP102285_1_353.
- H+ + NADH + (2E)-Hexenoyl-[acp] => NAD + Hexanoyl-ACP in the cytosol. Hexanoyl-[acyl-carrier protein]:malonyl-CoA C-acyltransferase(decarboxylating, oxoacyl- and enoyl-reducing) (EC 2.3.1.85, 2.3.1.86), encoded by CP102285_1_1356 or CP102285_1_3381 or CP102285_1_3419 or CP102285_1_863.
- H+ + Hexanoyl-ACP + Malonyl-acyl-carrierprotein- => CO2 + 3-oxooctanoyl-acp + ACP in the cytosol. hexanoyl-[acyl-carrier protein]:malonyl-[acyl-carrier-protein] C-acyltransferase (decarboxylating) (EC 2.3.1.85, 2.3.1.86), encoded by CP102285_1_1356 or CP102285_1_2526 or CP102285_1_2679 or CP102285_1_3289 or CP102285_1_3381 or CP102285_1_3419.
- NADP + (R)-3-Hydroxyoctanoyl-[acyl-carrier protein] <=> H+ + NADPH + 3-oxooctanoyl-acp in the cytosol. (3R)-3-Hydroxyoctanoyl-[acyl-carrier-protein]:NADP+ oxidoreductase (EC 2.3.1.85, 2.3.1.86), encoded by CP102285_1_1356 or CP102285_1_1955 or CP102285_1_3381 or CP102285_1_3419.
- R-3-hydroxypalmitoyl-acyl-carrierprotein- <=> H2O + (2E)-Hexadecenoyl-[acp] in the cytosol. (3R)-3-Hydroxypalmitoyl-[acyl-carrier-protein] hydro-lyase (EC 2.3.1.85, 2.3.1.86), encoded by CP102285_1_1356 or CP102285_1_3381 or CP102285_1_3419 or CP102285_1_353.
- H+ + NADH + (2E)-Hexadecenoyl-[acp] => NAD + hexadecanoyl-acp in the cytosol. Hexadecanoyl-[acyl-carrier protein]:malonyl-CoA C-acyltransferase(decarboxylating, oxoacyl- and enoyl-reducing) (EC 2.3.1.85, 2.3.1.86), encoded by CP102285_1_1356 or CP102285_1_3381 or CP102285_1_3419 or CP102285_1_863.
- H+ + NADH + (2E)-Hexadecenoyl-[acp] => NAD + Palmitoyl-ACP in the cytosol. trans hexadecenoyl-[acp] reductase (EC 1.3.1.9), encoded by CP102285_1_863.
- H+ + Malonyl-acyl-carrierprotein- + Palmitoyl-ACP => CO2 + ACP + 3-Oxooctadecanoyl-[acyl-carrier protein] in the cytosol. 3-oxoacyl-[acyl-carrier-protein] synthase (n-C18:0) (EC 2.3.1.179, 2.3.1.41), encoded by CP102285_1_3289.
- H+ + NADPH + 3-Oxooctadecanoyl-[acyl-carrier protein] <=> NADP + R-3-Hydroxyoctadecanoyl-acyl-carrierprotein- in the cytosol. 3-oxoacyl-[acyl-carrier-protein] reductase (n-C18:0) (EC 1.1.1.100), encoded by CP102285_1_1955.
- R-3-Hydroxyoctadecanoyl-acyl-carrierprotein- => H2O + trans-octadec-2-enoyl-[acyl-carrier protein] in the cytosol. 3-hydroxyacyl-[acyl-carrier-protein] dehydratase (n-C18:0) (EC 4.2.1.59), encoded by CP102285_1_353.
- (R)-3-Hydroxyoctanoyl-[acyl-carrier protein] => H2O + (2E)-Octenoyl-[acp] in the cytosol. (3R)-3-Hydroxybutanoyl-[acyl-carrier-protein] hydro-lyase (EC 2.3.1.85, 2.3.1.86), encoded by CP102285_1_1356 or CP102285_1_3381 or CP102285_1_3419 or CP102285_1_353.
- H+ + NADH + (2E)-Octenoyl-[acp] => NAD + Octanoyl-ACP in the cytosol. Octanoyl-[acyl-carrier protein]:malonyl-CoA C-acyltransferase(decarboxylating, oxoacyl- and enoyl-reducing) (EC 2.3.1.85, 2.3.1.86), encoded by CP102285_1_1356 or CP102285_1_3381 or CP102285_1_3419 or CP102285_1_863.
- H+ + Octanoyl-ACP + Malonyl-acyl-carrierprotein- => CO2 + 3-oxodecanoyl-acp + ACP in the cytosol. Octanoyl-[acyl-carrier protein]:malonyl-[acyl-carrier-protein] C-acyltransferase (decarboxylating) (EC 2.3.1.85, 2.3.1.86), encoded by CP102285_1_1356 or CP102285_1_2526 or CP102285_1_2679 or CP102285_1_3289 or CP102285_1_3381 or CP102285_1_3419.
- H+ + NADPH + 3-oxodecanoyl-acp => NADP + (R)-3-Hydroxydecanoyl-[acyl-carrier protein] in the cytosol. (3R)-3-Hydroxydecanoyl-[acyl-carrier-protein]:NADP+ oxidoreductase (EC 2.3.1.85, 2.3.1.86), encoded by CP102285_1_1356 or CP102285_1_1955 or CP102285_1_3381 or CP102285_1_3419.
- (R)-3-Hydroxydecanoyl-[acyl-carrier protein] <=> H2O + (2E)-Decenoyl-[acp] in the cytosol. (3R)-3-Hydroxybutanoyl-[acyl-carrier-protein] hydro-lyase (EC 2.3.1.85, 2.3.1.86), encoded by CP102285_1_1356 or CP102285_1_3381 or CP102285_1_3419 or CP102285_1_353.
- H+ + NADH + (2E)-Decenoyl-[acp] => NAD + Decanoyl-ACP in the cytosol. Decanoyl-[acyl-carrier protein]:malonyl-CoA C-acyltransferase(decarboxylating, oxoacyl- and enoyl-reducing) (EC 2.3.1.85, 2.3.1.86), encoded by CP102285_1_1356 or CP102285_1_3381 or CP102285_1_3419 or CP102285_1_863.
- H+ + Decanoyl-ACP + Malonyl-acyl-carrierprotein- => CO2 + 3-oxododecanoyl-acp + ACP in the cytosol. Decanoyl-[acyl-carrier protein]:malonyl-[acyl-carrier-protein] C-acyltransferase (decarboxylating) (EC 2.3.1.85, 2.3.1.86), encoded by CP102285_1_1356 or CP102285_1_2526 or CP102285_1_2679 or CP102285_1_3289 or CP102285_1_3381 or CP102285_1_3419.
- NADP + D-3-Hydroxydodecanoyl-[acp] <=> H+ + NADPH + 3-oxododecanoyl-acp in the cytosol. (3R)-3-Hydroxydodecanoyl-[acyl-carrier-protein]:NADP+ oxidoreductase (EC 2.3.1.85, 2.3.1.86), encoded by CP102285_1_1356 or CP102285_1_1955 or CP102285_1_3381 or CP102285_1_3419.
- HMA <=> H2O + (2E)-Tetradecenoyl-[acp] in the cytosol. (3R)-3-Hydroxypalmitoyl-[acyl-carrier-protein] hydro-lyase (EC 2.3.1.85, 2.3.1.86), encoded by CP102285_1_1356 or CP102285_1_3381 or CP102285_1_3419 or CP102285_1_353.
- H+ + NADH + (2E)-Tetradecenoyl-[acp] => NAD + Myristoyl-ACP in the cytosol. Tetradecanoyl-[acyl-carrier protein]:malonyl-CoA C-acyltransferase(decarboxylating, oxoacyl- and enoyl-reducing) (EC 2.3.1.85, 2.3.1.86), encoded by CP102285_1_1356 or CP102285_1_3381 or CP102285_1_3419 or CP102285_1_863.
- H+ + Myristoyl-ACP + Malonyl-acyl-carrierprotein- => CO2 + 3-oxohexadecanoyl-acp + ACP in the cytosol. Tetradecanoyl-[acyl-carrier protein]:malonyl-[acyl-carrier-protein] C-acyltransferase (decarboxylating) (EC 2.3.1.85, 2.3.1.86), encoded by CP102285_1_1356 or CP102285_1_2526 or CP102285_1_2679 or CP102285_1_3289 or CP102285_1_3381 or CP102285_1_3419.
- NADP + R-3-hydroxypalmitoyl-acyl-carrierprotein- <=> H+ + NADPH + 3-oxohexadecanoyl-acp in the cytosol. (3R)-3-Hydroxypalmitoyl-[acyl-carrier-protein]:NADP+ oxidoreductase (EC 2.3.1.85, 2.3.1.86), encoded by CP102285_1_1356 or CP102285_1_1955 or CP102285_1_3381 or CP102285_1_3419.
- NADP + (R)-3-Hydroxybutanoyl-[acyl-carrier protein] <=> H+ + NADPH + Acetoacetyl-ACP in the cytosol. (3R)-3-Hydroxybutanoyl-[acyl-carrier protein]:NADP+ oxidoreductase (EC 2.3.1.85, 2.3.1.86), encoded by CP102285_1_1356 or CP102285_1_1955 or CP102285_1_3381 or CP102285_1_3419.
- H+ + Malonyl-acyl-carrierprotein- + Acetyl-ACP => CO2 + Acetoacetyl-ACP + ACP in the cytosol. Acyl-[acyl-carrier-protein]:malonyl-[acyl-carrier-protein] C-acyltransferase (decarboxylating) (EC 2.3.1.85, 2.3.1.86), encoded by CP102285_1_1356 or CP102285_1_2526 or CP102285_1_2679 or CP102285_1_3289 or CP102285_1_3381 or CP102285_1_3419.
- H+ + NADPH + 4-methyl-3-oxo-hexanoyl-ACP <=> NADP + 4-methyl-3-hydroxy-hexanoyl-ACP in the cytosol. 4-methyl-3-oxo-hexanoyl-ACP:NADP+ oxidoreductase (EC 1.1.1.100), encoded by CP102285_1_1955.
- H+ + NADPH + 6-methyl-3-oxo-octanoyl-ACP <=> NADP + 6-methyl-3-hydroxy-octanoyl-ACP in the cytosol. 6-methyl-3-oxo-octanoyl-ACP:NADP+ oxidoreductase (EC 1.1.1.100), encoded by CP102285_1_1955.
- H+ + NADPH + 8-methyl-3-oxo-decanoyl-ACP <=> NADP + 8-methyl-3-hydroxy-decanoyl-ACP in the cytosol. 8-methyl-3-oxo-decanoyl-ACP:NADP+ oxidoreductase (EC 1.1.1.100), encoded by CP102285_1_1955.
- H+ + NADPH + 10-methyl-3-oxo-dodecanoyl-ACP <=> NADP + 10-methyl-3-hydroxy-dodecanoyl-ACP in the cytosol. 10-methyl-3-oxo-dodecanoyl-ACP:NADP+ oxidoreductase (EC 1.1.1.100), encoded by CP102285_1_1955.
- H+ + NADPH + 12-methyl-3-oxo-tetra-decanoyl-ACP <=> NADP + 12-methyl-3-hydroxy-tetra-decanoyl-ACP in the cytosol. 12-methyl-3-oxo-tetra-decanoyl-ACP:NADP+ oxidoreductase (EC 1.1.1.100), encoded by CP102285_1_1955.
- H+ + NADPH + 14-methyl-3-oxo-hexa-decanoyl-ACP <=> NADP + 14-methyl-3-hydroxy-hexa-decanoyl-ACP in the cytosol. 14-methyl-3-oxo-hexa-decanoyl-ACP:NADP+ oxidoreductase (EC 1.1.1.100), encoded by CP102285_1_1955.
- H+ + NADPH + 5-methyl-3-oxo-hexanoyl-ACP <=> NADP + 5-methyl-3-hydroxy-hexanoyl-ACP in the cytosol. 5-methyl-3-oxo-hexanoyl-ACP:NADP+ oxidoreductase (EC 1.1.1.100), encoded by CP102285_1_1955.
- H+ + NADPH + 7-methyl-3-oxo-octanoyl-ACP <=> NADP + 7-methyl-3-hydroxy-octanoyl-ACP in the cytosol. 7-methyl-3-oxo-octanoyl-ACP:NADP+ oxidoreductase (EC 1.1.1.100), encoded by CP102285_1_1955.
- H+ + NADPH + 9-methyl-3-oxo-decanoyl-ACP <=> NADP + 9-methyl-3-hydroxy-decanoyl-ACP in the cytosol. 9-methyl-3-oxo-decanoyl-ACP:NADP+ oxidoreductase (EC 1.1.1.100), encoded by CP102285_1_1955.
- H+ + NADPH + 11-methyl-3-oxo-dodecanoyl-ACP <=> NADP + 11-methyl-3-hydroxy-dodecanoyl-ACP in the cytosol. 11-methyl-3-oxo-dodecanoyl-ACP:NADP+ oxidoreductase (EC 1.1.1.100), encoded by CP102285_1_1955.
- H+ + NADPH + 13-methyl-3-oxo-tetra-decanoyl-ACP <=> NADP + 13-methyl-3-hydroxy-tetra-decanoyl-ACP in the cytosol. 13-methyl-3-oxo-tetra-decanoyl-ACP:NADP+ oxidoreductase (EC 1.1.1.100), encoded by CP102285_1_1955.
- H+ + NADPH + 15-methyl-3-oxo-hexa-decanoyl-ACP <=> NADP + 15-methyl-3-hydroxy-hexa-decanoyl-ACP in the cytosol. 15-methyl-3-oxo-hexa-decanoyl-ACP:NADP+ oxidoreductase (EC 1.1.1.100), encoded by CP102285_1_1955.
- H+ + NADPH + 4-methyl-3-oxo-pentanoyl-ACP <=> NADP + 4-methyl-3-hydroxy-pentanoyl-ACP in the cytosol. 4-methyl-3-oxo-pentanoyl-ACP:NADP+ oxidoreductase (EC 1.1.1.100), encoded by CP102285_1_1955.
- H+ + NADPH + 6-methyl-3-oxo-heptanoyl-ACP <=> NADP + 6-methyl-3-hydroxy-heptanoyl-ACP in the cytosol. 6-methyl-3-oxo-heptanoyl-ACP:NADP+ oxidoreductase (EC 1.1.1.100), encoded by CP102285_1_1955.
- H+ + NADPH + 8-methyl-3-oxo-nonanoyl-ACP <=> NADP + 8-methyl-3-hydroxy-nonanoyl-ACP in the cytosol. 8-methyl-3-oxo-nonanoyl-ACP:NADP+ oxidoreductase (EC 1.1.1.100), encoded by CP102285_1_1955.
- H+ + NADPH + 10-methyl-3-oxo-undecanoyl-ACP <=> NADP + 10-methyl-3-hydroxy-undecanoyl-ACP in the cytosol. 10-methyl-3-oxo-undecanoyl-ACP:NADP+ oxidoreductase (EC 1.1.1.100), encoded by CP102285_1_1955.
- H+ + NADPH + 12-methyl-3-oxo-tridecanoyl-ACP <=> NADP + 12-methyl-3-hydroxy-tridecanoyl-ACP in the cytosol. 12-methyl-3-oxo-tridecanoyl-ACP:NADP+ oxidoreductase (EC 1.1.1.100), encoded by CP102285_1_1955.
- H+ + NADPH + 14-methyl-3-oxo-pentadecanoyl-ACP <=> NADP + 14-methyl-3-hydroxy-pentadecanoyl-ACP in the cytosol. 14-methyl-3-oxo-pentadecanoyl-ACP:NADP+ oxidoreductase (EC 1.1.1.100), encoded by CP102285_1_1955.
- H+ + NADPH + 3-Oxooctodecanoyl-ACP <=> NADP + 3-Hydroxyoctodecanoyl-ACP in the cytosol. 3-Hydroxyoctodecanoyl-ACP:NADP+ oxidoreductase (EC 1.1.1.100), encoded by CP102285_1_1955.
- H+ + NADH + trans-2,3-Dehydroacyl-[acyl-carrier protein] => NAD + Acyl-[acyl-carrier protein] in the cytosol. acyl-[acyl-carrier-protein]:NAD+ oxidoreductase (EC 1.3.1.9), encoded by CP102285_1_863.
- R-3-hydroxypalmitoyl-acyl-carrierprotein- <=> H2O + 2-Hexadecenoyl-[acyl-carrier protein] in the cytosol. (3R)-3-Hydroxypalmitoyl-[acyl-carrier protein] hydro-lyase (EC 4.2.1.59), encoded by CP102285_1_353.
- H+ + NADH + (2E)-Octadecenoyl-[acp] => NAD + Stearoyl-[acyl-carrier protein] in the cytosol. rxn07579 (EC 1.3.1.9), encoded by CP102285_1_863.
- H+ + Malonyl-acyl-carrierprotein- + cis-dec-3-enoyl-[acyl-carrier protein] => CO2 + ACP + 3-oxo-cis-dodec-5-enoyl-[acyl-carrier protein] in the cytosol. 3-oxoacyl-[acyl-carrier-protein] synthase (n-C12:1) (EC 2.3.1.179, 2.3.1.41), encoded by CP102285_1_3289.
- H+ + NADPH + 3-oxo-cis-dodec-5-enoyl-[acyl-carrier protein] <=> NADP + (R)-3-hydroxy-cis-dodec-5-enoyl-[acyl-carrier protein] in the cytosol. 3-oxoacyl-[acyl-carrier-protein] reductase (n-C12:1) (EC 1.1.1.100), encoded by CP102285_1_1955.
- (R)-3-hydroxy-cis-dodec-5-enoyl-[acyl-carrier protein] => H2O + trans-3-cis-5-dodecenoyl-[acyl-carrier protein] in the cytosol. 3-hydroxyacyl-[acyl-carrier-protein] dehydratase (n-C12:1) (EC 4.2.1.59), encoded by CP102285_1_353.
- H+ + NADH + trans-3-cis-5-dodecenoyl-[acyl-carrier protein] <=> NAD + cis-dodec-5-enoyl-[acyl-carrier protein] in the cytosol. enoyl-[acyl-carrier-protein] reductase (NADH) (n-C12:1) (EC 1.3.1.9), encoded by CP102285_1_863.
- H+ + Malonyl-acyl-carrierprotein- + cis-dodec-5-enoyl-[acyl-carrier protein] => CO2 + ACP + 3-oxo-cis-myristol-7-eoyl-[acyl-carrier protein] in the cytosol. 3-oxoacyl-[acyl-carrier-protein] synthase (n-C14:1) (EC 2.3.1.179, 2.3.1.41), encoded by CP102285_1_3289.
- H+ + NADPH + 3-oxo-cis-myristol-7-eoyl-[acyl-carrier protein] <=> NADP + (R)-3-hydroxy-cis-myristol-7-eoyl-[acyl-carrier protein] in the cytosol. 3-oxoacyl-[acyl-carrier-protein] reductase (n-C14:1) (EC 1.1.1.100), encoded by CP102285_1_1955.
- (R)-3-hydroxy-cis-myristol-7-eoyl-[acyl-carrier protein] => H2O + trans-3-cis-7-myristoleoyl-[acyl-carrier protein] in the cytosol. 3-hydroxyacyl-[acyl-carrier-protein] dehydratase (n-C14:1) (EC 4.2.1.59), encoded by CP102285_1_353.
- H+ + NADH + trans-3-cis-7-myristoleoyl-[acyl-carrier protein] <=> NAD + Tetradecenoyl-ACP in the cytosol. enoyl-[acyl-carrier-protein] reductase (NADH) (n-C14:1) (EC 1.3.1.9), encoded by CP102285_1_863.
- H+ + Malonyl-acyl-carrierprotein- + Tetradecenoyl-ACP => CO2 + ACP + 3-oxo-cis-palm-9-eoyl-[acyl-carrier protein] in the cytosol. 3-oxoacyl-[acyl-carrier-protein] synthase (n-C16:1) (EC 2.3.1.179, 2.3.1.41), encoded by CP102285_1_3289.
- H+ + NADPH + 3-oxo-cis-palm-9-eoyl-[acyl-carrier protein] <=> NADP + (R)-3-hydroxy-cis-palm-9-eoyl-[acyl-carrier protein] in the cytosol. 3-oxoacyl-[acyl-carrier-protein] reductase (n-C16:1) (EC 1.1.1.100), encoded by CP102285_1_1955.
- (R)-3-hydroxy-cis-palm-9-eoyl-[acyl-carrier protein] => H2O + trans-3-cis-9-palmitoleoyl-[acyl-carrier protein] in the cytosol. 3-hydroxyacyl-[acyl-carrier-protein] dehydratase (n-C16:1) (EC 4.2.1.59), encoded by CP102285_1_353.
- H+ + NADH + trans-3-cis-9-palmitoleoyl-[acyl-carrier protein] <=> NAD + Hexadecenoyl-ACP in the cytosol. enoyl-[acyl-carrier-protein] reductase (NADH) (n-C16:1) (EC 1.3.1.9), encoded by CP102285_1_863.
- H+ + Malonyl-acyl-carrierprotein- + Hexadecenoyl-ACP => CO2 + ACP + 3-oxo-cis-vacc-11-enoyl-[acyl-carrier protein] in the cytosol. 3-oxoacyl-[acyl-carrier-protein] synthase (n-C18:1) (EC 2.3.1.179, 2.3.1.41), encoded by CP102285_1_3289.
- H+ + NADPH + 3-oxo-cis-vacc-11-enoyl-[acyl-carrier protein] <=> NADP + (R)-3-hydroxy-cis-vacc-11-enoyl-[acyl-carrier protein] in the cytosol. 3-oxoacyl-[acyl-carrier-protein] reductase (n-C18:1) (EC 1.1.1.100), encoded by CP102285_1_1955.
- (R)-3-hydroxy-cis-vacc-11-enoyl-[acyl-carrier protein] => H2O + trans-3-cis-11-vacceoyl-[acyl-carrier protein] in the cytosol. 3-hydroxyacyl-[acyl-carrier-protein] dehydratase (n-C18:1) (EC 4.2.1.59), encoded by CP102285_1_353.
- H+ + NADH + trans-3-cis-11-vacceoyl-[acyl-carrier protein] <=> NAD + Octadecenoyl-ACP in the cytosol. enoyl-[acyl-carrier-protein] reductase (NADH) (n-C18:1) (EC 1.3.1.9), encoded by CP102285_1_863.
- 12 H+ + 8 NADPH + 4 Malonyl-acyl-carrierprotein- + Iso-C6:0 ACP => 4 H2O + 4 CO2 + 8 NADP + 4 ACP + Iso-C14:0 ACP in the cytosol. b-ketoacyl synthetase (Iso-C14:0) (EC 2.3.1.179, 2.3.1.41), encoded by CP102285_1_3289.
- 12 H+ + 8 NADPH + 4 Malonyl-acyl-carrierprotein- + Iso-C7:0 ACP => 4 H2O + 4 CO2 + 8 NADP + 4 ACP + iso-C15:0 ACP in the cytosol. b-ketoacyl synthetase (Iso-C15:0) (EC 2.3.1.179, 2.3.1.41), encoded by CP102285_1_3289.
- 15 H+ + 10 NADPH + 5 Malonyl-acyl-carrierprotein- + Fatty Acid (n-C5:0 ACP) => 5 H2O + 5 CO2 + 10 NADP + 5 ACP + pentadecanoyl-ACP (n-C15:0ACP) in the cytosol. b-ketoacyl synthetase (C15:0) (EC 2.3.1.179, 2.3.1.41), encoded by CP102285_1_3289.
- 15 H+ + 10 NADPH + 5 Malonyl-acyl-carrierprotein- + Iso-C6:0 ACP => 5 H2O + 5 CO2 + 10 NADP + 5 ACP + Iso-C16:0 ACP in the cytosol. b-ketoacyl synthetase (Iso-C16:0) (EC 2.3.1.179, 2.3.1.41), encoded by CP102285_1_3289.
- 18 H+ + 12 NADPH + 6 Malonyl-acyl-carrierprotein- + Fatty Acid (n-C5:0 ACP) => 6 H2O + 6 CO2 + 12 NADP + 6 ACP + heptadecanoyl-ACP (n-C17:0ACP) in the cytosol. b-ketoacyl synthetase (C17:0) (EC 2.3.1.179, 2.3.1.41), encoded by CP102285_1_3289.

Subsystem: gondoate biosynthesis (anaerobic)